Pathway: Metabolic pathways - Leptotrichia hofstadii (part 3 of 5)
KEGG pathway lhf01100
Organism: Leptotrichia hofstadii (Prokaryotes > Bacteria > Fusobacteriota > Leptotrichia)
Projected from a reference pathway through KEGG orthologs, so not all of it need apply to this organism.
Only part of this genome's gene assignments is listed here.

## KDO2-lipid A biosynthesis, Raetz pathway, LpxL-LpxM type (module M00060, partly present)
3) UDP-3-O-(3-hydroxytetradecanoyl)-D-glucosamine <=> UDP-2,3-bis(3-hydroxytetradecanoyl)glucosamine. UDP-3-O-(3-hydroxytetradecanoyl)-D-glucosamine + (3R)-3-Hydroxytetradecanoyl-[acyl-carrier protein] <=> UDP-2,3-bis(3-hydroxytetradecanoyl)glucosamine + Acyl-carrier protein (R04550, EC 2.3.1.191). Catalysed by UDP-3-O-[3-hydroxymyristoyl] glucosamine N-acyltransferase: JCM16775_0818.
4) UDP-2,3-bis(3-hydroxytetradecanoyl)glucosamine <=> Lipid X. UDP-2,3-bis(3-hydroxytetradecanoyl)glucosamine + H2O <=> UMP + Lipid X (R04549, EC 3.6.1.54). Catalysed by UDP-2,3-diacylglucosamine hydrolase: JCM16775_1386.
5) UDP-2,3-bis(3-hydroxytetradecanoyl)glucosamine + Lipid X <=> Lipid A disaccharide. UDP-2,3-bis(3-hydroxytetradecanoyl)glucosamine + Lipid X <=> UDP + Lipid A disaccharide (R04606, EC 2.4.1.182). Catalysed by lipid-A-disaccharide synthase: JCM16775_1385.
6) Lipid A disaccharide <=> 2,3,2'3'-Tetrakis(3-hydroxytetradecanoyl)-D-glucosaminyl-1,6-beta-D-glucosamine 1,4'-bisphosphate. ATP + Lipid A disaccharide <=> ADP + 2,3,2'3'-Tetrakis(3-hydroxytetradecanoyl)-D-glucosaminyl-1,6-beta-D-glucosamine 1,4'-bisphosphate (R04657, EC 2.7.1.130). Catalysed by tetraacyldisaccharide 4'-kinase: JCM16775_2259.
7) 2,3,2'3'-Tetrakis(3-hydroxytetradecanoyl)-D-glucosaminyl-1,6-beta-D-glucosamine 1,4'-bisphosphate <=> 3-Deoxy-D-manno-octulosonyl-lipid IV(A). Reaction R04658.
8) 3-Deoxy-D-manno-octulosonyl-lipid IV(A) <=> KDO2-lipid IVA. Reaction R05074.
9) KDO2-lipid IVA <=> Lauroyl-KDO2-lipid IV(A). Dodecanoyl-[acyl-carrier protein] + KDO2-lipid IVA <=> Lauroyl-KDO2-lipid IV(A) + Acyl-carrier protein (R05146, EC 2.3.1.241). Catalysed by Kdo2-lipid IVA lauroyltransferase/acyltransferase: JCM16775_0017, JCM16775_1842.
10) Lauroyl-KDO2-lipid IV(A) <=> KDO2-lipid A. Reaction R05075.

## Siroheme biosynthesis, glutamyl-tRNA => siroheme (module M00846, partly present)
1) L-Glutamyl-tRNA(Glu) <=> (S)-4-Amino-5-oxopentanoate. L-Glutamyl-tRNA(Glu) + NADPH + H+ <=> (S)-4-Amino-5-oxopentanoate + tRNA(Glu) + NADP+ (R04109, EC 1.2.1.70). Catalysed by glutamyl-tRNA reductase: JCM16775_2466.
2) (S)-4-Amino-5-oxopentanoate <=> 5-Aminolevulinate. 5-Aminolevulinate <=> (S)-4-Amino-5-oxopentanoate (R02272, EC 5.4.3.8). Catalysed by glutamate-1-semialdehyde 2,1-aminomutase: JCM16775_1003.
3) 5-Aminolevulinate <=> Porphobilinogen. 2 5-Aminolevulinate <=> Porphobilinogen + 2 H2O (R00036, EC 4.2.1.24). Catalysed by porphobilinogen synthase: JCM16775_0462.
4) Porphobilinogen <=> Hydroxymethylbilane. 4 Porphobilinogen + H2O <=> Hydroxymethylbilane + 4 Ammonia (R00084, EC 2.5.1.61). Catalysed by hydroxymethylbilane synthase: hemC (JCM16775_2467).
5) Hydroxymethylbilane <=> Uroporphyrinogen III. Hydroxymethylbilane <=> Uroporphyrinogen III + H2O (R03165, EC 4.2.1.75). Catalysed by uroporphyrinogen III methyltransferase / synthase: JCM16775_2468.
6) Uroporphyrinogen III <=> Precorrin 2. Reaction R03194 (JCM16775_2468), as in step 1 of module M00924.
7) Precorrin 2 <=> Sirohydrochlorin. Reaction R03947 (JCM16775_0463), as in step 2 of module M00924.
8) Sirohydrochlorin <=> Siroheme. Reaction R02864.

## Cobalamin biosynthesis, aerobic, uroporphyrinogen III => precorrin 2 => cobyrinate a,c-diamide (module M00925, partly present)
1) Uroporphyrinogen III <=> Precorrin 2. Reaction R03194 (JCM16775_2468), as in step 1 of module M00924.
2) Precorrin 2 <=> Precorrin 3A. S-Adenosyl-L-methionine + Precorrin 2 <=> S-Adenosyl-L-homocysteine + Precorrin 3A + H+ (R03948, EC 2.1.1.130). Catalysed by precorrin-2/cobalt-factor-2 C20-methyltransferase: JCM16775_2403.
3) Precorrin 3A <=> Precorrin 3B. Reaction R05217.
4) Precorrin 3B <=> Precorrin 4. S-Adenosyl-L-methionine + Precorrin 3B <=> S-Adenosyl-L-homocysteine + Precorrin 4 (R05180, EC 2.1.1.131). Catalysed by precorrin-3B C17-methyltransferase / cobalt-factor III methyltransferase: JCM16775_0549.
5) Precorrin 4 <=> Precorrin 5. S-Adenosyl-L-methionine + Precorrin 4 <=> S-Adenosyl-L-homocysteine + Precorrin 5 (R05181, EC 2.1.1.133). Catalysed by precorrin-4/cobalt-precorrin-4 C11-methyltransferase: JCM16775_2399.
6) Precorrin 5 <=> Precorrin 6X. Reaction R05219.
7) Precorrin 6X <=> Precorrin 6Y. Precorrin 6Y + NADP+ <=> Precorrin 6X + NADPH + H+ (R05150, EC 1.3.1.54). Catalysed by precorrin-6A/cobalt-precorrin-6A reductase: JCM16775_2175.
8) Precorrin 6Y <=> Precorrin 8X. Reaction R05149.
9) Precorrin 8X <=> Hydrogenobyrinate (R05177, EC 5.4.99.61). Catalysed by precorrin-8X/cobalt-precorrin-8 methylmutase: JCM16775_2409.
10) Hydrogenobyrinate <=> Hydrogenobyrinate a,c diamide. Hydrogenobyrinate + 2 L-Glutamine + 2 ATP + 2 H2O <=> Hydrogenobyrinate a,c diamide + 2 Orthophosphate + 2 L-Glutamate + 2 ADP (R05224, EC 6.3.5.9). Catalysed by cobyrinic acid a,c-diamide synthase: JCM16775_2410.
11) Hydrogenobyrinate a,c diamide <=> Cob(II)yrinate a,c diamide. Reaction R05227.

## Shikimate pathway, phosphoenolpyruvate + erythrose-4P => chorismate (module M00022, partly present)
1) Phosphoenolpyruvate + D-Erythrose 4-phosphate <=> 2-Dehydro-3-deoxy-D-arabino-heptonate 7-phosphate. Phosphoenolpyruvate + D-Erythrose 4-phosphate + H2O <=> 2-Dehydro-3-deoxy-D-arabino-heptonate 7-phosphate + Orthophosphate (R01826, EC 2.5.1.54). Catalysed by 3-deoxy-7-phosphoheptulonate synthase: JCM16775_0431.
2) 2-Dehydro-3-deoxy-D-arabino-heptonate 7-phosphate <=> 3-Dehydroquinate. 2-Dehydro-3-deoxy-D-arabino-heptonate 7-phosphate <=> 3-Dehydroquinate + Orthophosphate (R03083, EC 4.2.3.4). Catalysed by 3-dehydroquinate synthase: JCM16775_0436.
3) 3-Dehydroquinate <=> 3-Dehydroshikimate. 3-Dehydroquinate <=> 3-Dehydroshikimate + H2O (R03084, EC 4.2.1.10). Catalysed by 3-dehydroquinate dehydratase II: JCM16775_0878.
4) 3-Dehydroshikimate <=> Shikimate. Reaction R02413.
5) Shikimate <=> Shikimate 3-phosphate. ATP + Shikimate <=> ADP + Shikimate 3-phosphate (R02412, EC 2.7.1.71). Catalysed by shikimate kinase: JCM16775_0877.
6) Shikimate 3-phosphate <=> 5-O-(1-Carboxyvinyl)-3-phosphoshikimate. Phosphoenolpyruvate + Shikimate 3-phosphate <=> Orthophosphate + 5-O-(1-Carboxyvinyl)-3-phosphoshikimate (R03460, EC 2.5.1.19). Catalysed by 3-phosphoshikimate 1-carboxyvinyltransferase: JCM16775_0440.
7) 5-O-(1-Carboxyvinyl)-3-phosphoshikimate <=> Chorismate. 5-O-(1-Carboxyvinyl)-3-phosphoshikimate <=> Chorismate + Orthophosphate (R01714, EC 4.2.3.5). Catalysed by chorismate synthase: JCM16775_0442.

## Pimeloyl-ACP biosynthesis, BioC-BioH pathway, malonyl-ACP => pimeloyl-ACP (module M00572, partly present)
1) Malonyl-[acyl-carrier protein] <=> Malonyl-[acp] methyl ester. Reaction R09543.
2) Malonyl-[acp] methyl ester <=> 3-Ketoglutaryl-[acp] methyl ester. Malonyl-[acp] methyl ester + Malonyl-[acyl-carrier protein] <=> 3-Ketoglutaryl-[acp] methyl ester + CO2 + Acyl-carrier protein (R10115, EC 2.3.1.179). Catalysed by 3-oxoacyl-[acyl-carrier-protein] synthase II: JCM16775_0956.
3) 3-Ketoglutaryl-[acp] methyl ester <=> 3-Hydroxyglutaryl-[acp] methyl ester. 3-Ketoglutaryl-[acp] methyl ester + NADPH + H+ <=> 3-Hydroxyglutaryl-[acp] methyl ester + NADP+ (R10116, EC 1.1.1.100). Catalysed by 3-oxoacyl-[acyl-carrier protein] reductase: JCM16775_0446, JCM16775_0859.
4) 3-Hydroxyglutaryl-[acp] methyl ester <=> Enoylglutaryl-[acp] methyl ester. 3-Hydroxyglutaryl-[acp] methyl ester <=> Enoylglutaryl-[acp] methyl ester + H2O (R10117, EC 4.2.1.59). Catalysed by 3-hydroxyacyl-[acyl-carrier-protein] dehydratase: JCM16775_1388.
5) Enoylglutaryl-[acp] methyl ester <=> Glutaryl-[acp] methyl ester. Reaction R10118.
6) Glutaryl-[acp] methyl ester <=> 3-Ketopimeloyl-[acp] methyl ester. Glutaryl-[acp] methyl ester + Malonyl-[acyl-carrier protein] <=> 3-Ketopimeloyl-[acp] methyl ester + CO2 + Acyl-carrier protein (R10119, EC 2.3.1.179). Catalysed by 3-oxoacyl-[acyl-carrier-protein] synthase II: JCM16775_0956.
7) 3-Ketopimeloyl-[acp] methyl ester <=> 3-Hydroxypimeloyl-[acp] methyl ester. 3-Ketopimeloyl-[acp] methyl ester + NADPH + H+ <=> 3-Hydroxypimeloyl-[acp] methyl ester + NADP+ (R10120, EC 1.1.1.100). Catalysed by 3-oxoacyl-[acyl-carrier protein] reductase: JCM16775_0446, JCM16775_0859.
8) 3-Hydroxypimeloyl-[acp] methyl ester <=> Enoylpimeloyl-[acp] methyl ester. 3-Hydroxypimeloyl-[acp] methyl ester <=> Enoylpimeloyl-[acp] methyl ester + H2O (R10121, EC 4.2.1.59). Catalysed by 3-hydroxyacyl-[acyl-carrier-protein] dehydratase: JCM16775_1388.
9) Enoylpimeloyl-[acp] methyl ester <=> Pimeloyl-[acyl-carrier protein] methyl ester. Reaction R10122.
10) Pimeloyl-[acyl-carrier protein] methyl ester <=> Pimeloyl-[acyl-carrier protein]. Reaction R09725.

## De novo pyrimidine biosynthesis, glutamine (+ PRPP) => UMP (module M00051, partly present)
1) L-Glutamine <=> Carbamoyl phosphate. 2 ATP + L-Glutamine + HCO3- + H2O <=> 2 ADP + Orthophosphate + L-Glutamate + Carbamoyl phosphate (R00575, EC 6.3.5.5). Catalysed by carbamoyl-phosphate synthase large subunit: carB (JCM16775_1717); carbamoyl-phosphate synthase small subunit: JCM16775_1718.
2) Carbamoyl phosphate <=> N-Carbamoyl-L-aspartate. Carbamoyl phosphate + L-Aspartate <=> Orthophosphate + N-Carbamoyl-L-aspartate (R01397, EC 2.1.3.2). Catalysed by aspartate carbamoyltransferase catalytic subunit: JCM16775_1543; aspartate carbamoyltransferase regulatory subunit: JCM16775_1542.
3) N-Carbamoyl-L-aspartate <=> (S)-Dihydroorotate. (S)-Dihydroorotate + H2O <=> N-Carbamoyl-L-aspartate (R01993, EC 3.5.2.3). Catalysed by dihydroorotase: JCM16775_1538.
4) (S)-Dihydroorotate <=> Orotate. (S)-Dihydroorotate + Fumarate <=> Orotate + Succinate (R01867, EC 1.3.98.1). Catalysed by dihydroorotate dehydrogenase (fumarate): JCM16775_2172.
5) Orotate + 5-Phospho-alpha-D-ribose 1-diphosphate <=> Orotidine 5'-phosphate. Reaction R01870.
6) Orotidine 5'-phosphate <=> UMP. Orotidine 5'-phosphate <=> UMP + CO2 (R00965, EC 4.1.1.23). Catalysed by orotidine-5'-phosphate decarboxylase: JCM16775_1540.

## C5 isoprenoid biosynthesis, mevalonate pathway (module M00095, partly present)
1) Acetyl-CoA <=> Acetoacetyl-CoA. Reaction R00238.
2) Acetoacetyl-CoA + Acetyl-CoA <=> (S)-3-Hydroxy-3-methylglutaryl-CoA. (S)-3-Hydroxy-3-methylglutaryl-CoA + CoA <=> Acetyl-CoA + H2O + Acetoacetyl-CoA (R01978, EC 2.3.3.10). Catalysed by hydroxymethylglutaryl-CoA synthase: JCM16775_1450.
3) (S)-3-Hydroxy-3-methylglutaryl-CoA <=> (R)-Mevalonate. Reaction R02082.
4) (R)-Mevalonate <=> (R)-5-Phosphomevalonate. ATP + (R)-Mevalonate <=> ADP + (R)-5-Phosphomevalonate (R02245, EC 2.7.1.36). Catalysed by mevalonate kinase: JCM16775_0088.
5) (R)-5-Phosphomevalonate <=> (R)-5-Diphosphomevalonate. ATP + (R)-5-Phosphomevalonate <=> ADP + (R)-5-Diphosphomevalonate (R03245, EC 2.7.4.2). Catalysed by phosphomevalonate kinase: JCM16775_0870.
6) (R)-5-Diphosphomevalonate <=> Isopentenyl diphosphate. ATP + (R)-5-Diphosphomevalonate <=> ADP + Orthophosphate + Isopentenyl diphosphate + CO2 (R01121, EC 4.1.1.33). Catalysed by diphosphomevalonate decarboxylase: JCM16775_0087.
7) Isopentenyl diphosphate <=> Dimethylallyl diphosphate (R01123, EC 5.3.3.2). Catalysed by isopentenyl-diphosphate Delta-isomerase: JCM16775_0869.

## Guanine ribonucleotide biosynthesis, IMP => GDP,GTP (module M00050, partly present)
1) IMP <=> Xanthosine 5'-phosphate. IMP + NAD+ + H2O <=> Xanthosine 5'-phosphate + NADH + H+ (R01130, EC 1.1.1.205). Catalysed by IMP dehydrogenase: JCM16775_0860.
2) Xanthosine 5'-phosphate <=> GMP. ATP + Xanthosine 5'-phosphate + Ammonia <=> AMP + Diphosphate + GMP (R01230, EC 6.3.5.2). Catalysed by GMP synthase (glutamine-hydrolysing): JCM16775_2137, JCM16775_2166. Alternatively: ATP + Xanthosine 5'-phosphate + L-Glutamine + H2O <=> AMP + Diphosphate + GMP + L-Glutamate (R01231, EC 6.3.5.2). Catalysed by GMP synthase (glutamine-hydrolysing): JCM16775_2137, JCM16775_2166.
3) GMP <=> GDP. ATP + GMP <=> ADP + GDP (R00332, EC 2.7.4.8). Catalysed by guanylate kinase: gmk (JCM16775_0484).
4) GDP <=> GTP. Reaction R00330.

## Deoxyribonucleotide biosynthesis, ADP/GDP/CDP/UDP => dATP/dGTP/dCTP/dUTP (module M00053, partly present)
1) ADP <=> dADP. dADP + Thioredoxin disulfide + H2O <=> Thioredoxin + ADP (R02017, EC 1.17.4.1). Catalysed by ribonucleoside-diphosphate reductase alpha chain: JCM16775_1410; ribonucleoside-diphosphate reductase beta chain: JCM16775_1405.
2) dADP <=> dATP. Reaction R01137.
3) New starting compound: GDP <=> dGDP. dGDP + Thioredoxin disulfide + H2O <=> GDP + Thioredoxin (R02019, EC 1.17.4.1). Catalysed by ribonucleoside-diphosphate reductase alpha chain: JCM16775_1410; ribonucleoside-diphosphate reductase beta chain: JCM16775_1405.
4) dGDP <=> dGTP. Reaction R01857.
5) New starting compound: CDP <=> dCDP. dCDP + Thioredoxin disulfide + H2O <=> Thioredoxin + CDP (R02024, EC 1.17.4.1). Catalysed by ribonucleoside-diphosphate reductase alpha chain: JCM16775_1410; ribonucleoside-diphosphate reductase beta chain: JCM16775_1405.
6) dCDP <=> dCTP. Reaction R02326.
7) New starting compound: UDP <=> dUDP. dUDP + Thioredoxin disulfide + H2O <=> Thioredoxin + UDP (R02018, EC 1.17.4.1). Catalysed by ribonucleoside-diphosphate reductase alpha chain: JCM16775_1410; ribonucleoside-diphosphate reductase beta chain: JCM16775_1405.
8) dUDP <=> dUTP. Reaction R02331.

## ADP-LDmanHep biosynthesis, sedoheptulose-7P => ADP-LDmanHep (module M00064, partly present)
1) Sedoheptulose 7-phosphate <=> D-glycero-beta-D-manno-Heptose 7-phosphate (R05645, EC 5.3.1.28). Catalysed by D-sedoheptulose 7-phosphate isomerase: JCM16775_0932.
2) D-glycero-beta-D-manno-Heptose 7-phosphate <=> D-glycero-beta-D-manno-Heptose 1,7-bisphosphate. ATP + D-glycero-beta-D-manno-Heptose 7-phosphate <=> ADP + D-glycero-beta-D-manno-Heptose 1,7-bisphosphate (R05646, EC 2.7.1.167). Catalysed by D-glycero-beta-D-manno-heptose-7-phosphate kinase: JCM16775_1906.
3) D-glycero-beta-D-manno-Heptose 1,7-bisphosphate <=> D-glycero-beta-D-manno-Heptose 1-phosphate. D-glycero-beta-D-manno-Heptose 1,7-bisphosphate + H2O <=> D-glycero-beta-D-manno-Heptose 1-phosphate + Orthophosphate (R05647, EC 3.1.3.82). Catalysed by D-glycero-D-manno-heptose 1,7-bisphosphate phosphatase: JCM16775_0105.
4) D-glycero-beta-D-manno-Heptose 1-phosphate <=> ADP-D-glycero-beta-D-manno-heptose. ATP + D-glycero-beta-D-manno-Heptose 1-phosphate <=> Diphosphate + ADP-D-glycero-beta-D-manno-heptose (R05644, EC 2.7.7.70). Catalysed by D-glycero-beta-D-manno-heptose 1-phosphate adenylyltransferase: JCM16775_0233.
5) ADP-D-glycero-beta-D-manno-heptose <=> ADP-L-glycero-beta-D-manno-heptose. Reaction R05176.

## Adenine ribonucleotide degradation, AMP => Urate (module M00958, partly present)
1) AMP <=> IMP. Reaction R00181.
2) IMP <=> Inosine. IMP + H2O <=> Inosine + Orthophosphate (R01126, EC 3.1.3.5). Catalysed by 5'-nucleotidase / UDP-sugar diphosphatase: JCM16775_0284, JCM16775_0300.
3) From the substrate of step 1: AMP <=> Adenosine. AMP + H2O <=> Adenosine + Orthophosphate (R00183, EC 3.1.3.5). Catalysed by 5'-nucleotidase / UDP-sugar diphosphatase: JCM16775_0284, JCM16775_0300.
4) Adenosine <=> Inosine. Adenosine + H2O <=> Inosine + Ammonia (R01560, EC 3.5.4.4). Catalysed by purine-nucleoside/S-methyl-5'-thioadenosine phosphorylase / adenosine deaminase: JCM16775_0639.
5) Inosine <=> Hypoxanthine. Inosine + Orthophosphate <=> Hypoxanthine + alpha-D-Ribose 1-phosphate (R01863, EC 2.4.2.1). Catalysed by purine-nucleoside phosphorylase: deoD (JCM16775_1585); purine-nucleoside/S-methyl-5'-thioadenosine phosphorylase / adenosine deaminase: JCM16775_0639.
6) Hypoxanthine <=> Xanthine. Reaction R01768 or R01769.
7) Xanthine <=> Urate. Reaction R02103 or R02107.

## Tyrosine biosynthesis, chorismate => HPP => tyrosine (module M00025, partly present)
1) Chorismate <=> Prephenate (R01715, EC 5.4.99.5). Catalysed by chorismate mutase / prephenate dehydratase: JCM16775_0871.
2) Prephenate <=> 3-(4-Hydroxyphenyl)pyruvate. Prephenate + NAD+ <=> 3-(4-Hydroxyphenyl)pyruvate + CO2 + NADH + H+ (R01728, EC 1.3.1.12). Catalysed by prephenate dehydrogenase: JCM16775_0433.
3) 3-(4-Hydroxyphenyl)pyruvate <=> L-Tyrosine. L-Tyrosine + 2-Oxoglutarate <=> 3-(4-Hydroxyphenyl)pyruvate + L-Glutamate (R00734, EC 2.6.1.1, 2.6.1.9). Catalysed by aspartate aminotransferase: JCM16775_1283; histidinol-phosphate aminotransferase: JCM16775_1316.

## Adenine ribonucleotide biosynthesis, IMP => ADP,ATP (module M00049, partly present)
1) IMP <=> N6-(1,2-Dicarboxyethyl)-AMP. GTP + IMP + L-Aspartate <=> GDP + Orthophosphate + N6-(1,2-Dicarboxyethyl)-AMP (R01135, EC 6.3.4.4). Catalysed by adenylosuccinate synthase: JCM16775_0881.
2) N6-(1,2-Dicarboxyethyl)-AMP <=> AMP. N6-(1,2-Dicarboxyethyl)-AMP <=> Fumarate + AMP (R01083, EC 4.3.2.2). Catalysed by adenylosuccinate lyase: JCM16775_0885.
3) AMP <=> ADP. ATP + AMP <=> 2 ADP (R00127, EC 2.7.4.3). Catalysed by adenylate kinase: JCM16775_0145.
4) ADP <=> ATP. Reaction R00331.

## Pyrimidine ribonucleotide biosynthesis, UMP => UDP/UTP,CDP/CTP (module M00052, partly present)
1) UMP <=> UDP. ATP + UMP <=> ADP + UDP (R00158, EC 2.7.4.22). Catalysed by uridylate kinase: JCM16775_0866.
2) UDP <=> UTP. Reaction R00156.
3) UTP <=> CTP. ATP + UTP + Ammonia <=> ADP + Orthophosphate + CTP (R00571, EC 6.3.4.2). Catalysed by CTP synthase: pyrG (JCM16775_2254). Alternatively: ATP + UTP + L-Glutamine + H2O <=> ADP + Orthophosphate + CTP + L-Glutamate (R00573, EC 6.3.4.2). Catalysed by CTP synthase: pyrG.
4) CTP <=> CDP. Reaction R00570.

## C4-dicarboxylic acid cycle, phosphoenolpyruvate carboxykinase type (module M00170, partly present)
1) Phosphoenolpyruvate <=> Oxaloacetate. Orthophosphate + Oxaloacetate <=> H2O + Phosphoenolpyruvate + CO2 (R00345, EC 4.1.1.31). Catalysed by phosphoenolpyruvate carboxylase: JCM16775_2071.
2) Oxaloacetate <=> L-Aspartate. L-Aspartate + 2-Oxoglutarate <=> Oxaloacetate + L-Glutamate (R00355, EC 2.6.1.1). Catalysed by aspartate aminotransferase: JCM16775_1283.
3) L-Aspartate <=> Oxaloacetate. Reaction R00355 (JCM16775_1283), as in step 2 of module M00170.
4) Oxaloacetate <=> Phosphoenolpyruvate. ATP + Oxaloacetate <=> ADP + Phosphoenolpyruvate + CO2 (R00341, EC 4.1.1.49). Catalysed by phosphoenolpyruvate carboxykinase (ATP): JCM16775_0022.

## Isoleucine biosynthesis, pyruvate => 2-oxobutanoate (module M00535, partly present)
1) Pyruvate <=> (R)-2-Methylmalate. Reaction R07399.
2) (R)-2-Methylmalate <=> 2-Methylmaleate. (R)-2-Methylmalate <=> 2-Methylmaleate + H2O (R03896, EC 4.2.1.35). Catalysed by 3-isopropylmalate/(R)-2-methylmalate dehydratase large subunit: JCM16775_1030; 3-isopropylmalate/(R)-2-methylmalate dehydratase small subunit: JCM16775_1032.
3) 2-Methylmaleate <=> D-erythro-3-Methylmalate. 2-Methylmaleate + H2O <=> D-erythro-3-Methylmalate (R03898, EC 4.2.1.35). Catalysed by 3-isopropylmalate/(R)-2-methylmalate dehydratase large subunit: JCM16775_1030; 3-isopropylmalate/(R)-2-methylmalate dehydratase small subunit: JCM16775_1032.
4) D-erythro-3-Methylmalate <=> 2-Oxobutanoate. 2-Oxobutanoate + CO2 + NADH + H+ <=> D-erythro-3-Methylmalate + NAD+ (R00994, EC 1.1.1.85). Catalysed by 3-isopropylmalate dehydrogenase: JCM16775_1041.

## Cysteine biosynthesis, methionine => cysteine (module M00609, partly present)
1) L-Methionine <=> S-Adenosyl-L-methionine. Orthophosphate + Diphosphate + S-Adenosyl-L-methionine <=> ATP + L-Methionine + H2O (R00177, EC 2.5.1.6). Catalysed by S-adenosylmethionine synthetase: JCM16775_1522.
2) S-Adenosyl-L-methionine <=> S-Adenosyl-L-homocysteine. Reaction R10404.
3) S-Adenosyl-L-homocysteine <=> S-Ribosyl-L-homocysteine. S-Adenosyl-L-homocysteine + H2O <=> S-Ribosyl-L-homocysteine + Adenine (R00194, EC 3.2.2.9). Catalysed by adenosylhomocysteine nucleosidase: JCM16775_0126.
4) S-Ribosyl-L-homocysteine <=> L-Homocysteine. S-Ribosyl-L-homocysteine <=> (S)-4,5-Dihydroxypentane-2,3-dione + L-Homocysteine (R01291, EC 4.4.1.21). Catalysed by S-ribosylhomocysteine lyase: JCM16775_0825.
5) L-Homocysteine <=> L-Cystathionine. Reaction R10305.
6) L-Cystathionine <=> L-Cysteine. Reaction R01001.

## Pyrimidine deoxyribonucleotide biosynthesis, UDP => dTTP (module M00938, partly present)
1) UDP <=> dUDP. Reaction R02018 (JCM16775_1410, JCM16775_1405), as in step 7 of module M00053.
2) dUDP <=> dUTP. Reaction R02331.
3) dUTP <=> dUMP. Reaction R02100.
4) dUMP <=> dTMP. dUMP + 5,10-Methylenetetrahydrofolate <=> Dihydrofolate + dTMP (R02101, EC 2.1.1.45). Catalysed by thymidylate synthase: JCM16775_1851.
5) dTMP <=> dTDP. ATP + dTMP <=> ADP + dTDP (R02094, EC 2.7.4.9). Catalysed by dTMP kinase: JCM16775_1049.
6) dTDP <=> dTTP. Reaction R02093.

## Glycogen degradation, glycogen => glucose-6P (module M00855, partly present)
1) Starch <=> D-Glucose 1-phosphate. Starch + Orthophosphate <=> Amylose + D-Glucose 1-phosphate (R02111, EC 2.4.1.1). Catalysed by glycogen phosphorylase: JCM16775_0681, JCM16775_2131; 4-alpha-glucanotransferase: JCM16775_1658.
2) D-Glucose 1-phosphate <=> D-Glucose 6-phosphate (R08639, EC 5.4.2.2). Catalysed by phosphoglucomutase: JCM16775_0208.

## Guanine ribonucleotide degradation, GMP => Urate (module M00959, partly present)
1) GMP <=> Guanosine. GMP + H2O <=> Guanosine + Orthophosphate (R01227, EC 3.1.3.5). Catalysed by 5'-nucleotidase / UDP-sugar diphosphatase: JCM16775_0284, JCM16775_0300.
2) Guanosine <=> Guanine. Guanosine + Orthophosphate <=> Guanine + alpha-D-Ribose 1-phosphate (R02147, EC 2.4.2.1). Catalysed by purine-nucleoside phosphorylase: deoD; purine-nucleoside/S-methyl-5'-thioadenosine phosphorylase / adenosine deaminase: JCM16775_0639.
3) Guanine <=> Xanthine. Reaction R01676.
4) Xanthine <=> Urate. Reaction R02103 or R02107.

## GDP-DDmanHep biosynthesis, sedoheptulose-7P => GDP-DDmanHep (module M01028, partly present)
1) Sedoheptulose 7-phosphate <=> D-glycero-alpha-D-manno-Heptose 7-phosphate (R09769, EC 5.3.1.28). Catalysed by D-sedoheptulose 7-phosphate isomerase: JCM16775_0932.
2) D-glycero-alpha-D-manno-Heptose 7-phosphate <=> D-glycero-alpha-D-manno-Heptose 1,7-bisphosphate. Reaction R09770.
3) D-glycero-alpha-D-manno-Heptose 1,7-bisphosphate <=> D-glycero-alpha-D-manno-Heptose 1-phosphate. D-glycero-alpha-D-manno-Heptose 1,7-bisphosphate + H2O <=> D-glycero-alpha-D-manno-Heptose 1-phosphate + Orthophosphate (R09771, EC 3.1.3.83). Catalysed by D-glycero-D-manno-heptose 1,7-bisphosphate phosphatase: JCM16775_0105.
4) D-glycero-alpha-D-manno-Heptose 1-phosphate <=> GDP-D-glycero-alpha-D-manno-heptose. Reaction R09772.

## GDP-Man biosynthesis, Fru-6P => GDP-Man (module M01000, partly present)
1) D-Fructose 6-phosphate <=> D-Mannose 6-phosphate. D-Mannose 6-phosphate <=> D-Fructose 6-phosphate (R00772, EC 5.3.1.8). Catalysed by mannose-6-phosphate isomerase: JCM16775_0124.
2) D-Mannose 6-phosphate <=> D-Mannose 1-phosphate. Reaction R01818.
3) D-Mannose 1-phosphate <=> GDP-mannose. GTP + D-Mannose 1-phosphate <=> Diphosphate + GDP-mannose (R00885, EC 2.7.7.13). Catalysed by mannose-1-phosphate guanylyltransferase: JCM16775_1069.

## Further reactions
* 3-Oxopropanoate <=> 3-Hydroxypropanoate. 3-Hydroxypropanoate + NADP+ <=> 3-Oxopropanoate + NADPH + H+ (R09289, EC 1.1.1.-). Catalysed by 3-hydroxy acid dehydrogenase / malonic semialdehyde reductase: JCM16775_1485.
* Acetaldehyde <=> Acetyl-CoA. Acetaldehyde + CoA + NAD+ <=> Acetyl-CoA + NADH + H+ (R00228, EC 1.2.1.10). Catalysed by acetaldehyde dehydrogenase (acetylating): JCM16775_2445; acetaldehyde dehydrogenase / alcohol dehydrogenase: JCM16775_2076.
* 5'-Methylthioadenosine <=> 5-Methylthio-D-ribose. 5'-Methylthioadenosine + H2O <=> Adenine + 5-Methylthio-D-ribose (R01401, EC 3.2.2.9). Catalysed by adenosylhomocysteine nucleosidase: JCM16775_0126.
* 5'-Methylthioadenosine <=> S-Methyl-5-thio-D-ribose 1-phosphate. 5'-Methylthioadenosine + Orthophosphate <=> Adenine + S-Methyl-5-thio-D-ribose 1-phosphate (R01402, EC 2.4.2.28). Catalysed by purine-nucleoside/S-methyl-5'-thioadenosine phosphorylase / adenosine deaminase: JCM16775_0639.
* L-Lysine <=> D-Lysine (R00460, EC 5.1.1.10). Catalysed by amino-acid racemase: JCM16775_1014.
* alpha-D-Glucose 6-phosphate <=> beta-D-Glucose 6-phosphate (R02739, EC 5.3.1.9). Catalysed by glucose-6-phosphate isomerase: pgi.
* L-Glutamate <=> L-Glutamyl-tRNA(Glu). tRNA(Glu) + L-Glutamate + ATP <=> L-Glutamyl-tRNA(Glu) + Diphosphate + AMP (R05578, EC 6.1.1.17). Catalysed by glutamyl-tRNA synthetase: JCM16775_1240.
* 2-Phosphoglycolate <=> Glycolate. 2-Phosphoglycolate + H2O <=> Glycolate + Orthophosphate (R01334, EC 3.1.3.18). Catalysed by phosphoglycolate phosphatase: JCM16775_1080.
* Glycine <=> Ammonia. Glycine + Tetrahydrofolate + NAD+ <=> 5,10-Methylenetetrahydrofolate + Ammonia + CO2 + NADH + H+ (R01221, EC 1.4.1.27). Catalysed by dihydrolipoyl dehydrogenase: lpdA.
* Uridine <=> alpha-D-Ribose 1-phosphate. Uridine + Orthophosphate <=> Uracil + alpha-D-Ribose 1-phosphate (R01876, EC 2.4.2.2). Catalysed by pyrimidine-nucleoside phosphorylase: JCM16775_1575.
* D-Ribulose 1-phosphate <=> Glycerone phosphate. D-Ribulose 1-phosphate <=> Glycerone phosphate + Glycolaldehyde (R12696, EC 4.1.2.17). Catalysed by L-fuculose-phosphate aldolase: JCM16775_0908.
* Adenylyl-[sulfur-carrier protein] <=> Thiocarboxy-[sulfur-carrier protein]. [Enzyme]-S-sulfanylcysteine + Adenylyl-[sulfur-carrier protein] + Reduced acceptor <=> AMP + Thiocarboxy-[sulfur-carrier protein] + [Enzyme]-cysteine + Acceptor (R07461, EC 2.8.1.4). Catalysed by tRNA uracil 4-sulfurtransferase: JCM16775_0496.
* N-Succinyl-2-L-amino-6-oxoheptanedioate <=> N-Succinyl-LL-2,6-diaminoheptanedioate. N-Succinyl-LL-2,6-diaminoheptanedioate + 2-Oxoglutarate <=> N-Succinyl-2-L-amino-6-oxoheptanedioate + L-Glutamate (R04475, EC 2.6.1.17). Catalysed by acetylornithine/N-succinyldiaminopimelate aminotransferase: JCM16775_1898.
* Nicotinate D-ribonucleotide <=> Deamino-NAD+. ATP + Nicotinate D-ribonucleotide <=> Diphosphate + Deamino-NAD+ (R03005, EC 2.7.7.1). Catalysed by HTH-type transcriptional regulator, transcriptional repressor of NAD biosynthesis genes: JCM16775_0499, JCM16775_2004.
* Oxaloacetate + Propanoyl-CoA <=> 2-Methylcitrate. 2-Methylcitrate + CoA <=> Propanoyl-CoA + Oxaloacetate + H2O (R00931, EC 2.3.3.5). Catalysed by 2-methylcitrate synthase: JCM16775_1142.
* (Z)-But-2-ene-1,2,3-tricarboxylate <=> (2S,3R)-3-Hydroxybutane-1,2,3-tricarboxylate. (2S,3R)-3-Hydroxybutane-1,2,3-tricarboxylate <=> (Z)-But-2-ene-1,2,3-tricarboxylate + H2O (R04425, EC 4.2.1.99). Catalysed by aconitate hydratase A / 2-methylisocitrate dehydratase: JCM16775_1140.
* L-Leucine <=> 4-Methyl-2-oxopentanoate. L-Leucine + 2-Oxoglutarate <=> 4-Methyl-2-oxopentanoate + L-Glutamate (R01090, EC 2.6.1.42). Catalysed by branched-chain amino acid aminotransferase: JCM16775_0331.
* D-Glyceraldehyde 3-phosphate + Pyruvate <=> 1-Deoxy-D-xylulose 5-phosphate. Pyruvate + D-Glyceraldehyde 3-phosphate <=> 1-Deoxy-D-xylulose 5-phosphate + CO2 (R05636, EC 2.2.1.7). Catalysed by 1-deoxy-D-xylulose-5-phosphate synthase: JCM16775_1459.
* Anthraniloyl-CoA <=> 2-Methylquinolin-4-ol. Anthraniloyl-CoA + 2 Malonyl-CoA <=> 2-Methylquinolin-4-ol + 3 CO2 + 3 CoA (R12049, EC 2.3.1.-). Catalysed by acyl carrier protein: JCM16775_0955.
* Indoleglycerol phosphate <=> Indole. Indoleglycerol phosphate <=> Indole + D-Glyceraldehyde 3-phosphate (R02340, EC 4.2.1.20). Catalysed by tryptophan synthase alpha chain: trpA; tryptophan synthase beta chain: trpB.
* 5,10-Methylenetetrahydrofolate <=> 5-Methyltetrahydrofolate. 5-Methyltetrahydrofolate + NAD+ <=> 5,10-Methylenetetrahydrofolate + NADH + H+ (R07168, EC 1.5.1.54). Catalysed by methylenetetrahydrofolate reductase (NADH): JCM16775_2089.
* D-Glyceraldehyde 3-phosphate <=> 3-Phospho-D-glycerate. D-Glyceraldehyde 3-phosphate + NADP+ + H2O <=> 3-Phospho-D-glycerate + NADPH + H+ (R01058, EC 1.2.1.9). Catalysed by glyceraldehyde-3-phosphate dehydrogenase (NADP+): JCM16775_2204.
* Thiamin monophosphate <=> Thiamine. Thiamin monophosphate + H2O <=> Thiamine + Orthophosphate (R02135, EC 3.1.3.100). Catalysed by ribosome biogenesis GTPase / thiamine phosphate phosphatase: JCM16775_2249.
* Thiamine <=> Thiamin diphosphate. ATP + Thiamine <=> AMP + Thiamin diphosphate (R00619, EC 2.7.6.2). Catalysed by thiamine pyrophosphokinase: JCM16775_2452.
* L-Threonine <=> 2-Oxobutanoate. L-Threonine <=> 2-Oxobutanoate + Ammonia (R00996, EC 4.3.1.19). Catalysed by threonine dehydratase: ilvA1 (JCM16775_1010).
* Ammonia <=> L-Glutamine. ATP + L-Glutamate + Ammonia <=> ADP + Orthophosphate + L-Glutamine (R00253, EC 6.3.1.2). Catalysed by glutamine synthetase: JCM16775_0509.
